Transport, Inner Membrane in an organism or community that the file does not name
Subsystem of lane122s000601_bin.2.o (franciscozorrilla/soil_auxo), a genome-scale metabolic model of an organism or community that the file does not name. It holds 99 reactions and 31 genes.
The model file names no subsystems; reactions are grouped by the subsystem or pathway that their identifiers have in BiGG, VMH, KEGG or MetaCyc, so a group may be only a fragment of its pathway.

- 1,2-Diacyl-sn-glycerol (ditetradecanoyl, n-C14:0) [periplasm] → 1,2-Diacyl-sn-glycerol (ditetradecanoyl, n-C14:0) [cytosol]. 1,2 diacylglycerol transport via flipping (periplasm to cytoplasm, n-C14:0), no gene assigned.
- 1,2-Diacyl-sn-glycerol (dihexadecanoyl, n-C16:0) [periplasm] → 1,2-Diacyl-sn-glycerol (dihexadecanoyl, n-C16:0) [cytosol]. 1,2 diacylglycerol transport via flipping (periplasm to cytoplasm, n-C16:0), no gene assigned.
- 1,2-Diacyl-sn-glycerol (dioctadecanoyl, n-C18:0) [periplasm] → 1,2-Diacyl-sn-glycerol (dioctadecanoyl, n-C18:0) [cytosol]. 1,2 diacylglycerol transport via flipping (periplasm to cytoplasm, n-C18:0), no gene assigned.
- 1,2-Diacyl-sn-glycerol (dioctadec-11-enoyl, n-C18:1) [periplasm] → 1,2-Diacyl-sn-glycerol (dioctadec-11-enoyl, n-C18:1) [cytosol]. 1,2 diacylglycerol transport via flipping (periplasm to cytoplasm, n-C18:1), no gene assigned.
- 2-Acyl-sn-glycero-3-phosphoethanolamine (n-C14:0) [periplasm] → 2-Acyl-sn-glycero-3-phosphoethanolamine (n-C14:0) [cytosol]. 2-Acyl-sn-glycero-3-phosphoethanolamine (n-C14:0) transporter via facilitated diffusion (periplasm), no gene assigned.
- 2-Acyl-sn-glycero-3-phosphoethanolamine (n-C16:0) [periplasm] → 2-Acyl-sn-glycero-3-phosphoethanolamine (n-C16:0) [cytosol]. 2-Acyl-sn-glycero-3-phosphoethanolamine (n-C16:0) transporter via facilitated diffusion (periplasm), no gene assigned.
- 2-Acyl-sn-glycero-3-phosphoethanolamine (n-C18:0) [periplasm] → 2-Acyl-sn-glycero-3-phosphoethanolamine (n-C18:0) [cytosol]. 2-Acyl-sn-glycero-3-phosphoethanolamine (n-C18:0) transporter via facilitated diffusion (periplasm), no gene assigned.
- 2-Acyl-sn-glycero-3-phosphoethanolamine (n-C18:1) [periplasm] → 2-Acyl-sn-glycero-3-phosphoethanolamine (n-C18:1) [cytosol]. 2-Acyl-sn-glycero-3-phosphoethanolamine (n-C18:1) transporter via facilitated diffusion (periplasm), no gene assigned.
- 2-Acyl-sn-glycero-3-phosphoglycerol (n-C12:0) [periplasm] → 2-Acyl-sn-glycero-3-phosphoglycerol (n-C12:0) [cytosol]. 2-Acyl-sn-glycero-3-phosphoglycerol (n-C12:0) transporter via facilitated diffusion (periplasm), no gene assigned.
- 2-Acyl-sn-glycero-3-phosphoglycerol (n-C14:1) [periplasm] → 2-Acyl-sn-glycero-3-phosphoglycerol (n-C14:1) [cytosol]. 2-Acyl-sn-glycero-3-phosphoglycerol (n-C14:1) transporter via facilitated diffusion (periplasm), no gene assigned.
- 2-Acyl-sn-glycero-3-phosphoglycerol (n-C16:0) [periplasm] → 2-Acyl-sn-glycero-3-phosphoglycerol (n-C16:0) [cytosol]. 2-Acyl-sn-glycero-3-phosphoglycerol (n-C16:0) transporter via facilitated diffusion (periplasm), no gene assigned.
- 2-Acyl-sn-glycero-3-phosphoglycerol (n-C18:0) [periplasm] → 2-Acyl-sn-glycero-3-phosphoglycerol (n-C18:0) [cytosol]. 2-Acyl-sn-glycero-3-phosphoglycerol (n-C18:0) transporter via facilitated diffusion (periplasm), no gene assigned.
- 5-Dehydro-D-gluconate [periplasm] + H+ [periplasm] → 5-Dehydro-D-gluconate [cytosol] + H+ [cytosol]. 5-Dehydro-D-gluconate transport via proton symport, reversible (periplasm), encoded by k141_426855_flag_1_multi_4_0000_len_2903_3.
- Acetate [periplasm] + Sodium [periplasm] → Acetate [cytosol] + Sodium [cytosol]. Na+/Acetate symport (periplasm), no gene assigned.
- D-Alanyl-D-alanine [periplasm] + ATP [cytosol] + H2O [cytosol] → ADP [cytosol] + D-Alanyl-D-alanine [cytosol] + H+ [cytosol] + Phosphate [cytosol]. D-alanyl-D-alanine (DalaDala) transport via ABC system (periplasm), no gene assigned.
- L-Alanine [periplasm] + Sodium [periplasm] → L-Alanine [cytosol] + Sodium [cytosol]. L-alanine transport in via sodium symport (periplasm), encoded by k141_554130_flag_1_multi_3_0000_len_2038_2.
- Agmatine [cytosol] + L-Arginine [periplasm] ⇌ Agmatine [periplasm] + L-Arginine [cytosol]. Arginine/agmatine antiport (periplasm), encoded by k141_2696_flag_1_multi_4_0000_len_5038_4.
- L-Aspartate [periplasm] + ATP [cytosol] + H2O [cytosol] → ADP [cytosol] + L-Aspartate [cytosol] + H+ [cytosol] + Phosphate [cytosol]. L-aspartate transport via ABC system (periplasm) (EC 3.6.3.21), encoded by k141_257371_flag_1_multi_3_0000_len_2640_1.
- L-Aspartate [periplasm] + H+ [periplasm] → L-Aspartate [cytosol] + H+ [cytosol]. L-aspartate transport in via proton symport (periplasm), encoded by k141_180294_flag_1_multi_5_0000_len_3870_5.
- Benzoate [periplasm] + 2 H+ [periplasm] → Benzoate [cytosol] + 2 H+ [cytosol]. Benzoate transport in via proton symport  2H, no gene assigned.
- Cadmium [cytosol] + H+ [periplasm] + Potassium [periplasm] → Cadmium [periplasm] + H+ [cytosol] + Potassium [cytosol]. Cadmium (Cd+2) transport out via proton antiport (periplasm), encoded by (k141_166056_flag_1_multi_3_0000_len_2152_2 and k141_74744_flag_1_multi_3_0000_len_3086_2) or (k141_289163_flag_1_multi_4_0000_len_5377_1 and k141_74744_flag_1_multi_3_0000_len_3086_2) or (k141_166056_flag_1_multi_3_0000_len_2152_2 and k141_238630_flag_1_multi_4_0000_len_5446_4 and k141_74744_flag_1_multi_3_0000_len_3086_2) or (k141_238630_flag_1_multi_4_0000_len_5446_4 and k141_289163_flag_1_multi_4_0000_len_5377_1 and k141_74744_flag_1_multi_3_0000_len_3086_2).
- ATP [cytosol] + Cys Gly [periplasm] + H2O [cytosol] → ADP [cytosol] + Cys Gly [cytosol] + H+ [cytosol] + Phosphate [cytosol]. L-Cysteinylglycine (Cys-Gly) transport via ABC system (periplasm), no gene assigned.
- CO2 [periplasm] ⇌ CO2 [cytosol]. CO2 transporter via diffusion (periplasm), spontaneous (no gene).
- Co2+ [cytosol] + H+ [periplasm] + Potassium [periplasm] → Co2+ [periplasm] + H+ [cytosol] + Potassium [cytosol]. Cobalt transport out via proton antiporter (periplasm), encoded by (k141_166056_flag_1_multi_3_0000_len_2152_2 and k141_74744_flag_1_multi_3_0000_len_3086_2) or (k141_289163_flag_1_multi_4_0000_len_5377_1 and k141_74744_flag_1_multi_3_0000_len_3086_2) or (k141_166056_flag_1_multi_3_0000_len_2152_2 and k141_238630_flag_1_multi_4_0000_len_5446_4 and k141_74744_flag_1_multi_3_0000_len_3086_2) or (k141_238630_flag_1_multi_4_0000_len_5446_4 and k141_289163_flag_1_multi_4_0000_len_5377_1 and k141_74744_flag_1_multi_3_0000_len_3086_2).
- ATP [cytosol] + Chromate [periplasm] + H2O [cytosol] → ADP [cytosol] + Chromate [cytosol] + H+ [cytosol] + Phosphate [cytosol]. Chromate transport via ABC system (periplasm), encoded by k141_630104_flag_1_multi_4_0000_len_4410_6.
- ATP [cytosol] + Copper [periplasm] + H2O [cytosol] → ADP [cytosol] + Copper [cytosol] + H+ [cytosol] + Phosphate [cytosol]. Copper transport via ABC system (periplasm) (EC 3.6.3.4), encoded by k141_54017_flag_1_multi_3_0000_len_3916_3.
- D-Alanine [periplasm] + H+ [periplasm] → D-Alanine [cytosol] + H+ [cytosol]. D-alanine transport in via proton symport (periplasm), no gene assigned.
- Ethanol [periplasm] ⇌ Ethanol [cytosol]. Ethanol reversible transport via diffusion (periplasm), spontaneous (no gene).
- ATP [cytosol] + Butyrate (n-C4:0) [periplasm] + CoA [cytosol] + H+ [periplasm] → AMP [cytosol] + Butanoyl-CoA [cytosol] + H+ [cytosol] + Diphosphate [cytosol]. Fatty-acid--CoA ligase (butanoate transport via vectoral Co-A coupling), no gene assigned.
- 3-Methylbutanoic acid [periplasm] + ATP [cytosol] + CoA [cytosol] + H+ [periplasm] → AMP [cytosol] + H+ [cytosol] + Isovaleryl-CoA [cytosol] + Diphosphate [cytosol]. Fatty-acid--CoA ligase (isovalerate transport via vectoral Co-A coupling), no gene assigned.
- ATP [cytosol] + CoA [cytosol] + H+ [periplasm] + Pentanoate [periplasm] → AMP [cytosol] + H+ [cytosol] + Diphosphate [cytosol] + Pentanoyl-CoA [cytosol]. Fatty-acid--CoA ligase (pentanoate / valerate transport via vectoral Co-A coupling), no gene assigned.
- Fe2+ [cytosol] + H+ [periplasm] + Potassium [periplasm] → Fe2+ [periplasm] + H+ [cytosol] + Potassium [cytosol]. Iron(II) transport out via antiport (periplasm), encoded by (k141_166056_flag_1_multi_3_0000_len_2152_2 and k141_74744_flag_1_multi_3_0000_len_3086_2) or (k141_289163_flag_1_multi_4_0000_len_5377_1 and k141_74744_flag_1_multi_3_0000_len_3086_2) or (k141_166056_flag_1_multi_3_0000_len_2152_2 and k141_238630_flag_1_multi_4_0000_len_5446_4 and k141_74744_flag_1_multi_3_0000_len_3086_2) or (k141_238630_flag_1_multi_4_0000_len_5446_4 and k141_289163_flag_1_multi_4_0000_len_5377_1 and k141_74744_flag_1_multi_3_0000_len_3086_2).
- ATP [cytosol] + Enterochelin [cytosol] + H2O [cytosol] → ADP [cytosol] + Enterochelin [periplasm] + H+ [cytosol] + Phosphate [cytosol]. Enterochelin transport2 via ABC system periplasm, no gene assigned.
- L-Galactonate [periplasm] + H+ [periplasm] → L-Galactonate [cytosol] + H+ [cytosol]. L-galactonate transport via proton symport (periplasm), no gene assigned.
- D-Galacturonate [periplasm] + H+ [periplasm] → D-Galacturonate [cytosol] + H+ [cytosol]. D-galacturonate transport via proton symport, reversible (periplasm), encoded by k141_657703_flag_1_multi_3_0000_len_2295_1.
- D-Gluconate [periplasm] + H+ [periplasm] → D-Gluconate [cytosol] + H+ [cytosol]. D-gluconate transport via proton symport, reversible (periplasm), encoded by k141_426855_flag_1_multi_4_0000_len_2903_3.
- D-Glucuronate [periplasm] + H+ [periplasm] → D-Glucuronate [cytosol] + H+ [cytosol]. D-glucuronate transport via proton symport, reversible (periplasm), encoded by k141_657703_flag_1_multi_3_0000_len_2295_1.
- ATP [cytosol] + L-Glutamate [periplasm] + H2O [cytosol] → ADP [cytosol] + L-Glutamate [cytosol] + H+ [cytosol] + Phosphate [cytosol]. L-glutamate transport via ABC system (periplasm) (EC 3.6.3.21), encoded by k141_257371_flag_1_multi_3_0000_len_2640_1.
- L-Glutamate [periplasm] + H+ [periplasm] → L-Glutamate [cytosol] + H+ [cytosol]. L-glutamate transport via proton symport, reversible (periplasm), encoded by k141_180294_flag_1_multi_5_0000_len_3870_5.
- Glycerol 3-phosphate [periplasm] + Phosphate [cytosol] → Glycerol 3-phosphate [cytosol] + Phosphate [periplasm]. Glycerol-3-phosphate : phosphate antiporter (periplasm), no gene assigned.
- Glycerol [cytosol] ⇌ Glycerol [periplasm]. Glycerol transport via channel (periplasm), spontaneous (no gene).
- Glycine [periplasm] + Sodium [periplasm] → Glycine [cytosol] + Sodium [cytosol]. Glycine transport in via sodium symport (periplasm), encoded by k141_554130_flag_1_multi_3_0000_len_2038_2.
- H2O [periplasm] ⇌ H2O [cytosol]. H2O transport via diffusion (periplasm), spontaneous (no gene).
- Hydrogen [periplasm] ⇌ Hydrogen [cytosol]. Hydrogen transport diffusion (periplasm), spontaneous (no gene).
- Hypoxanthine [periplasm] ⇌ Hypoxanthine [cytosol]. Hypoxanthine transport (periplasm), no gene assigned.
- H+ [periplasm] + L-Idonate [periplasm] → H+ [cytosol] + L-Idonate [cytosol]. L-idonate transport via proton symport, reversible (periplasm) (EC 3.6.3), encoded by k141_426855_flag_1_multi_4_0000_len_2903_3.
- ATP [cytosol] + H2O [cytosol] + L-Isoleucine [periplasm] → ADP [cytosol] + H+ [cytosol] + L-Isoleucine [cytosol] + Phosphate [cytosol]. L-isoleucine transport via ABC system (periplasm), encoded by k141_594369_flag_1_multi_4_0000_len_4599_2.
- H+ [periplasm] + Indole [periplasm] → H+ [cytosol] + Indole [cytosol]. Indole transport via proton symport, irreversible (periplasm), encoded by k141_382098_flag_1_multi_4_0000_len_3204_2 or (k141_333357_flag_1_multi_3_0000_len_3028_2 and k141_382098_flag_1_multi_4_0000_len_3204_2) or (k141_382098_flag_1_multi_4_0000_len_3204_2 and k141_4327_flag_1_multi_3_0000_len_1559_1) or (k141_382098_flag_1_multi_4_0000_len_3204_2 and k141_556316_flag_1_multi_4_0000_len_2840_2).
- Myo-Inositol [periplasm] + Sodium [periplasm] → Myo-Inositol [cytosol] + Sodium [cytosol]. Na+/myo-inositol symporter (periplasm), encoded by k141_601703_flag_1_multi_4_0000_len_2856_3.
- ATP [cytosol] + H2O [cytosol] + L-Leucine [periplasm] → ADP [cytosol] + H+ [cytosol] + L-Leucine [cytosol] + Phosphate [cytosol]. L-leucine transport via ABC system (periplasm), encoded by k141_594369_flag_1_multi_4_0000_len_4599_2.
- ATP [cytosol] + H2O [cytosol] + Maltohexaose [periplasm] → ADP [cytosol] + H+ [cytosol] + Maltohexaose [cytosol] + Phosphate [cytosol]. Maltohexaose transport via ABC system (periplasm), encoded by k141_630104_flag_1_multi_4_0000_len_4410_6.
- Methanol [periplasm] ⇌ Methanol [cytosol]. Methanol reversible transport via diffusion (periplasm), spontaneous (no gene).
- ATP [cytosol] + H2O [cytosol] + L-Methionine [periplasm] → ADP [cytosol] + H+ [cytosol] + L-Methionine [cytosol] + Phosphate [cytosol]. L-methionine transport via ABC system (periplasm), encoded by k141_232926_flag_1_multi_4_0000_len_3697_5 or k141_329604_flag_1_multi_2_0000_len_1743_1.
- H+ [periplasm] + Magnesium [periplasm] → H+ [cytosol] + Magnesium [cytosol]. Magnesium transport in via proton symport (periplasm), encoded by k141_140203_flag_1_multi_3_0000_len_1819_1.
- ATP [cytosol] + H2O [cytosol] + Methanesulfonate [periplasm] → ADP [cytosol] + H+ [cytosol] + Methanesulfonate [cytosol] + Phosphate [cytosol]. Methanesulfonate transport via ABC system (periplasm), encoded by k141_407074_flag_1_multi_6_0000_len_2225_2 or k141_54017_flag_1_multi_3_0000_len_3916_3.
- H+ [periplasm] + Potassium [periplasm] + Nickel [cytosol] → H+ [cytosol] + Potassium [cytosol] + Nickel [periplasm]. Nickel transport out via antiport (periplasm), encoded by (k141_166056_flag_1_multi_3_0000_len_2152_2 and k141_74744_flag_1_multi_3_0000_len_3086_2) or (k141_289163_flag_1_multi_4_0000_len_5377_1 and k141_74744_flag_1_multi_3_0000_len_3086_2) or (k141_166056_flag_1_multi_3_0000_len_2152_2 and k141_238630_flag_1_multi_4_0000_len_5446_4 and k141_74744_flag_1_multi_3_0000_len_3086_2) or (k141_238630_flag_1_multi_4_0000_len_5446_4 and k141_289163_flag_1_multi_4_0000_len_5377_1 and k141_74744_flag_1_multi_3_0000_len_3086_2).
- NMN [periplasm] → NMN [cytosol]. NMN permease (periplasm), encoded by k141_120648_flag_1_multi_6_0000_len_1585_1 or k141_320091_flag_1_multi_2_7136_len_3119_2.
- Formate [cytosol] + Oxalate [periplasm] ⇌ Formate [periplasm] + Oxalate [cytosol]. Oxalate:Formate antiporter (periplasm), no gene assigned.
- ATP [cytosol] + H2O [cytosol] + 1,2-didodecanoyl-sn-glycerol 3-phosphate [cytosol] → ADP [cytosol] + H+ [cytosol] + 1,2-didodecanoyl-sn-glycerol 3-phosphate [periplasm] + Phosphate [cytosol]. Phosphatidate transport via ABC system (n-C12:0, periplasm), encoded by k141_465565_flag_1_multi_4_0000_len_5656_6 or k141_78203_flag_1_multi_4_0000_len_4793_2.
- ATP [cytosol] + H2O [cytosol] + 1,2-ditetradecanoyl-sn-glycerol 3-phosphate [cytosol] → ADP [cytosol] + H+ [cytosol] + 1,2-ditetradecanoyl-sn-glycerol 3-phosphate [periplasm] + Phosphate [cytosol]. Phosphatidate transport via ABC system (n-C14:0, periplasm), encoded by k141_465565_flag_1_multi_4_0000_len_5656_6 or k141_78203_flag_1_multi_4_0000_len_4793_2.
- ATP [cytosol] + H2O [cytosol] + 1,2-ditetradec-7-enoyl-sn-glycerol 3-phosphate [cytosol] → ADP [cytosol] + H+ [cytosol] + 1,2-ditetradec-7-enoyl-sn-glycerol 3-phosphate [periplasm] + Phosphate [cytosol]. Phosphatidate transport via ABC system (n-C14:1, periplasm), encoded by k141_465565_flag_1_multi_4_0000_len_5656_6 or k141_78203_flag_1_multi_4_0000_len_4793_2.
- ATP [cytosol] + H2O [cytosol] + 1,2-dihexadecanoyl-sn-glycerol 3-phosphate [cytosol] → ADP [cytosol] + H+ [cytosol] + 1,2-dihexadecanoyl-sn-glycerol 3-phosphate [periplasm] + Phosphate [cytosol]. Phosphatidate transport via ABC system (n-C16:0, periplasm), encoded by k141_465565_flag_1_multi_4_0000_len_5656_6 or k141_78203_flag_1_multi_4_0000_len_4793_2.
- ATP [cytosol] + H2O [cytosol] + 1,2-dihexadec-9-enoyl-sn-glycerol 3-phosphate [cytosol] → ADP [cytosol] + H+ [cytosol] + 1,2-dihexadec-9-enoyl-sn-glycerol 3-phosphate [periplasm] + Phosphate [cytosol]. Phosphatidate transport via ABC system (n-C16:1, periplasm), encoded by k141_465565_flag_1_multi_4_0000_len_5656_6 or k141_78203_flag_1_multi_4_0000_len_4793_2.
- ATP [cytosol] + H2O [cytosol] + 1,2-dioctadecanoyl-sn-glycerol 3-phosphate [cytosol] → ADP [cytosol] + H+ [cytosol] + 1,2-dioctadecanoyl-sn-glycerol 3-phosphate [periplasm] + Phosphate [cytosol]. Phosphatidate transport via ABC system (n-C18:0, periplasm), encoded by k141_465565_flag_1_multi_4_0000_len_5656_6 or k141_78203_flag_1_multi_4_0000_len_4793_2.
- ATP [cytosol] + H2O [cytosol] + 1,2-dioctadec-11-enoyl-sn-glycerol 3-phosphate [cytosol] → ADP [cytosol] + H+ [cytosol] + 1,2-dioctadec-11-enoyl-sn-glycerol 3-phosphate [periplasm] + Phosphate [cytosol]. Phosphatidate transport via ABC system (n-C18:1, periplasm), encoded by k141_465565_flag_1_multi_4_0000_len_5656_6 or k141_78203_flag_1_multi_4_0000_len_4793_2.
- ATP [cytosol] + H2O [cytosol] + Phosphatidylethanolamine (didodecanoyl, n-C12:0) [cytosol] → ADP [cytosol] + H+ [cytosol] + Phosphatidylethanolamine (didodecanoyl, n-C12:0) [periplasm] + Phosphate [cytosol]. Phosphatidylethanolamine transport via ABC system (n-C12:0, periplasm), encoded by k141_465565_flag_1_multi_4_0000_len_5656_6 or k141_78203_flag_1_multi_4_0000_len_4793_2.
- ATP [cytosol] + H2O [cytosol] + Phosphatidylethanolamine (ditetradecanoyl, n-C14:0) [cytosol] → ADP [cytosol] + H+ [cytosol] + Phosphatidylethanolamine (ditetradecanoyl, n-C14:0) [periplasm] + Phosphate [cytosol]. Phosphatidylethanolamine transport via ABC system (n-C14:0, periplasm), encoded by k141_465565_flag_1_multi_4_0000_len_5656_6 or k141_78203_flag_1_multi_4_0000_len_4793_2.
- ATP [cytosol] + H2O [cytosol] + Phosphatidylethanolamine (ditetradec-7-enoyl, n-C14:1) [cytosol] → ADP [cytosol] + H+ [cytosol] + Phosphatidylethanolamine (ditetradec-7-enoyl, n-C14:1) [periplasm] + Phosphate [cytosol]. Phosphatidylethanolamine transport via ABC system (n-C14:1, periplasm), encoded by k141_465565_flag_1_multi_4_0000_len_5656_6 or k141_78203_flag_1_multi_4_0000_len_4793_2.
- ATP [cytosol] + H2O [cytosol] + Phosphatidylethanolamine (dihexadecanoyl, n-C16:0) [cytosol] → ADP [cytosol] + H+ [cytosol] + Phosphatidylethanolamine (dihexadecanoyl, n-C16:0) [periplasm] + Phosphate [cytosol]. Phosphatidylethanolamine transport via ABC system (n-C16:0, periplasm), encoded by k141_465565_flag_1_multi_4_0000_len_5656_6 or k141_78203_flag_1_multi_4_0000_len_4793_2.
- ATP [cytosol] + H2O [cytosol] + Phosphatidylethanolamine (dihexadec-9enoyl, n-C16:1) [cytosol] → ADP [cytosol] + H+ [cytosol] + Phosphatidylethanolamine (dihexadec-9enoyl, n-C16:1) [periplasm] + Phosphate [cytosol]. Phosphatidylethanolamine transport via ABC system (n-C16:1, periplasm), encoded by k141_465565_flag_1_multi_4_0000_len_5656_6 or k141_78203_flag_1_multi_4_0000_len_4793_2.
- ATP [cytosol] + H2O [cytosol] + Phosphatidylethanolamine (dioctadecanoyl, n-C18:0) [cytosol] → ADP [cytosol] + H+ [cytosol] + Phosphatidylethanolamine (dioctadecanoyl, n-C18:0) [periplasm] + Phosphate [cytosol]. Phosphatidylethanolamine transport via ABC system (n-C18:0, periplasm), encoded by k141_465565_flag_1_multi_4_0000_len_5656_6 or k141_78203_flag_1_multi_4_0000_len_4793_2.
- ATP [cytosol] + H2O [cytosol] + Phosphatidylethanolamine (dioctadec-11-enoyl, n-C18:1) [cytosol] → ADP [cytosol] + H+ [cytosol] + Phosphatidylethanolamine (dioctadec-11-enoyl, n-C18:1) [periplasm] + Phosphate [cytosol]. Phosphatidylethanolamine transport via ABC system (n-C18:1, periplasm), encoded by k141_465565_flag_1_multi_4_0000_len_5656_6 or k141_78203_flag_1_multi_4_0000_len_4793_2.
- ATP [cytosol] + H2O [cytosol] + Phosphatidylglycerol (didodecanoyl, n-C12:0) [cytosol] → ADP [cytosol] + H+ [cytosol] + Phosphatidylglycerol (didodecanoyl, n-C12:0) [periplasm] + Phosphate [cytosol]. Phosphatidylglycerol transport via ABC system (n-C12:0, periplasm), encoded by k141_465565_flag_1_multi_4_0000_len_5656_6 or k141_78203_flag_1_multi_4_0000_len_4793_2.
- ATP [cytosol] + H2O [cytosol] + Phosphatidylglycerol (ditetradecanoyl, n-C14:0) [cytosol] → ADP [cytosol] + H+ [cytosol] + Phosphatidylglycerol (ditetradecanoyl, n-C14:0) [periplasm] + Phosphate [cytosol]. Phosphatidylglycerol transport via ABC system (n-C14:0, periplasm), encoded by k141_465565_flag_1_multi_4_0000_len_5656_6 or k141_78203_flag_1_multi_4_0000_len_4793_2.
- ATP [cytosol] + H2O [cytosol] + Phosphatidylglycerol (ditetradec-7-enoyl, n-C14:1) [cytosol] → ADP [cytosol] + H+ [cytosol] + Phosphatidylglycerol (ditetradec-7-enoyl, n-C14:1) [periplasm] + Phosphate [cytosol]. Phosphatidylglycerol transport via ABC system (n-C14:1, periplasm), encoded by k141_465565_flag_1_multi_4_0000_len_5656_6 or k141_78203_flag_1_multi_4_0000_len_4793_2.
- ATP [cytosol] + H2O [cytosol] + Phosphatidylglycerol (dihexadecanoyl, n-C16:0) [cytosol] → ADP [cytosol] + H+ [cytosol] + Phosphatidylglycerol (dihexadecanoyl, n-C16:0) [periplasm] + Phosphate [cytosol]. Phosphatidylglycerol transport via ABC system (n-C16:0, periplasm), encoded by k141_465565_flag_1_multi_4_0000_len_5656_6 or k141_78203_flag_1_multi_4_0000_len_4793_2.
- ATP [cytosol] + H2O [cytosol] + Phosphatidylglycerol (dihexadec-9-enoyl, n-C16:1) [cytosol] → ADP [cytosol] + H+ [cytosol] + Phosphatidylglycerol (dihexadec-9-enoyl, n-C16:1) [periplasm] + Phosphate [cytosol]. Phosphatidylglycerol transport via ABC system (n-C16:1, periplasm), encoded by k141_465565_flag_1_multi_4_0000_len_5656_6 or k141_78203_flag_1_multi_4_0000_len_4793_2.
- ATP [cytosol] + H2O [cytosol] + Phosphatidylglycerol (dioctadecanoyl, n-C18:0) [cytosol] → ADP [cytosol] + H+ [cytosol] + Phosphatidylglycerol (dioctadecanoyl, n-C18:0) [periplasm] + Phosphate [cytosol]. Phosphatidylglycerol transport via ABC system (n-C18:0, periplasm), encoded by k141_465565_flag_1_multi_4_0000_len_5656_6 or k141_78203_flag_1_multi_4_0000_len_4793_2.
- ATP [cytosol] + H2O [cytosol] + Phosphatidylglycerol (dioctadec-11-enoyl, n-C18:1) [cytosol] → ADP [cytosol] + H+ [cytosol] + Phosphatidylglycerol (dioctadec-11-enoyl, n-C18:1) [periplasm] + Phosphate [cytosol]. Phosphatidylglycerol transport via ABC system (n-C18:1, periplasm), encoded by k141_465565_flag_1_multi_4_0000_len_5656_6 or k141_78203_flag_1_multi_4_0000_len_4793_2.
- ATP [cytosol] + H2O [cytosol] + Phosphatidylglycerophosphate (didodecanoyl, n-C12:0) [cytosol] → ADP [cytosol] + H+ [cytosol] + Phosphatidylglycerophosphate (didodecanoyl, n-C12:0) [periplasm] + Phosphate [cytosol]. Phosphatidylglycerophosphate transport via ABC system (n-C12:0, periplasm), encoded by k141_465565_flag_1_multi_4_0000_len_5656_6 or k141_78203_flag_1_multi_4_0000_len_4793_2.
- ATP [cytosol] + H2O [cytosol] + Phosphatidylglycerophosphate (ditetradec-7-enoyl, n-C14:1) [cytosol] → ADP [cytosol] + H+ [cytosol] + Phosphatidylglycerophosphate (ditetradec-7-enoyl, n-C14:1) [periplasm] + Phosphate [cytosol]. Phosphatidylglycerophosphate transport via ABC system (n-C14:1, periplasm), encoded by k141_465565_flag_1_multi_4_0000_len_5656_6 or k141_78203_flag_1_multi_4_0000_len_4793_2.
- ATP [cytosol] + H2O [cytosol] + Phosphatidylglycerophosphate (dihexadecanoyl, n-C16:0) [cytosol] → ADP [cytosol] + H+ [cytosol] + Phosphatidylglycerophosphate (dihexadecanoyl, n-C16:0) [periplasm] + Phosphate [cytosol]. Phosphatidylglycerophosphate transport via ABC system (n-C16:0, periplasm), encoded by k141_465565_flag_1_multi_4_0000_len_5656_6 or k141_78203_flag_1_multi_4_0000_len_4793_2.
- ATP [cytosol] + H2O [cytosol] + Phosphatidylglycerophosphate (dihexadec-9-enoyl, n-C16:1) [cytosol] → ADP [cytosol] + H+ [cytosol] + Phosphatidylglycerophosphate (dihexadec-9-enoyl, n-C16:1) [periplasm] + Phosphate [cytosol]. Phosphatidylglycerophosphate transport via ABC system (n-C16:1, periplasm), encoded by k141_465565_flag_1_multi_4_0000_len_5656_6 or k141_78203_flag_1_multi_4_0000_len_4793_2.
- ATP [cytosol] + H2O [cytosol] + Phosphatidylglycerophosphate (dioctadecanoyl, n-C18:0) [cytosol] → ADP [cytosol] + H+ [cytosol] + Phosphatidylglycerophosphate (dioctadecanoyl, n-C18:0) [periplasm] + Phosphate [cytosol]. Phosphatidylglycerophosphate transport via ABC system (n-C18:0, periplasm), encoded by k141_465565_flag_1_multi_4_0000_len_5656_6 or k141_78203_flag_1_multi_4_0000_len_4793_2.
- ATP [cytosol] + H2O [cytosol] + Phosphatidylglycerophosphate (dioctadec-11-enoyl, n-C18:1) [cytosol] → ADP [cytosol] + H+ [cytosol] + Phosphatidylglycerophosphate (dioctadec-11-enoyl, n-C18:1) [periplasm] + Phosphate [cytosol]. Phosphatidylglycerophosphate transport via ABC system (n-C18:1, periplasm), encoded by k141_465565_flag_1_multi_4_0000_len_5656_6 or k141_78203_flag_1_multi_4_0000_len_4793_2.
- Sodium [periplasm] + Propionate (n-C3:0) [periplasm] → Sodium [cytosol] + Propionate (n-C3:0) [cytosol]. Na+/Propionate symporter (periplasm), encoded by k141_257371_flag_1_multi_3_0000_len_2640_2.
- ATP [cytosol] + H2O [cytosol] + Putrescine [periplasm] → ADP [cytosol] + H+ [cytosol] + Phosphate [cytosol] + Putrescine [cytosol]. Putrescine transport via ABC system (periplasm) (EC 3.6.3.31), encoded by k141_179749_flag_1_multi_4_0000_len_1892_2 or k141_630104_flag_1_multi_4_0000_len_4410_6.
- Pyridoxal [periplasm] → Pyridoxal [cytosol]. Pyridoxal import, no gene assigned.
- Sodium [periplasm] + Pyruvate [periplasm] → Sodium [cytosol] + Pyruvate [cytosol]. Pyruvate transport via sodium symport, no gene assigned.
- ATP [cytosol] + H2O [cytosol] + Salmochelin-S4 [cytosol] → ADP [cytosol] + H+ [cytosol] + Phosphate [cytosol] + Salmochelin-S4 [periplasm]. Salmochelin S4 transport via ABC system periplasm, no gene assigned.
- ATP [cytosol] + H2O [cytosol] + Sulfite [periplasm] → ADP [cytosol] + H+ [cytosol] + Phosphate [cytosol] + Sulfite [cytosol]. Sulfite transport via ABC system (periplasm), encoded by k141_630104_flag_1_multi_4_0000_len_4410_6.
- ATP [cytosol] + H2O [cytosol] + L-Valine [periplasm] → ADP [cytosol] + H+ [cytosol] + Phosphate [cytosol] + L-Valine [cytosol]. L-valine transport via ABC system (periplasm), encoded by k141_594369_flag_1_multi_4_0000_len_4599_2.
- H+ [periplasm] + D-Xylose [periplasm] → H+ [cytosol] + D-Xylose [cytosol]. D-xylose transport in via proton symport (periplasm), encoded by k141_612389_flag_1_multi_4_0000_len_5122_5.
- H+ [periplasm] + Potassium [periplasm] + Zinc [cytosol] → H+ [cytosol] + Potassium [cytosol] + Zinc [periplasm]. Zinc transport out via antiport (periplasm), encoded by (k141_166056_flag_1_multi_3_0000_len_2152_2 and k141_74744_flag_1_multi_3_0000_len_3086_2) or (k141_289163_flag_1_multi_4_0000_len_5377_1 and k141_74744_flag_1_multi_3_0000_len_3086_2) or (k141_166056_flag_1_multi_3_0000_len_2152_2 and k141_238630_flag_1_multi_4_0000_len_5446_4 and k141_74744_flag_1_multi_3_0000_len_3086_2) or (k141_238630_flag_1_multi_4_0000_len_5446_4 and k141_289163_flag_1_multi_4_0000_len_5377_1 and k141_74744_flag_1_multi_3_0000_len_3086_2).
- ATP [cytosol] + Choline [periplasm] + H2O [cytosol] → ADP [cytosol] + Choline [cytosol] + H+ [cytosol] + Phosphate [cytosol]. Choline transport via ABC system (periplasm), encoded by k141_630104_flag_1_multi_4_0000_len_4410_6.
- Choline [cytosol] + H+ [periplasm] → Choline [periplasm] + H+ [cytosol]. Choline transport via proton antiport (periplasm), no gene assigned.
- Choline [periplasm] + H+ [periplasm] → Choline [cytosol] + H+ [cytosol]. Choline transport via proton symport (periplasm), encoded by k141_251150_flag_1_multi_3_0000_len_2659_1.
- ATP [cytosol] + H2O [cytosol] + Spermidine [periplasm] → ADP [cytosol] + H+ [cytosol] + Phosphate [cytosol] + Spermidine [cytosol]. Spermidine transport via ABC system (periplasm) (EC 3.6.3.31), encoded by k141_630104_flag_1_multi_4_0000_len_4410_6.
- H+ [periplasm] + Spermidine [cytosol] → H+ [cytosol] + Spermidine [periplasm]. Spermidine transport out via proton antiport (periplasm), encoded by k141_36094_flag_1_multi_4_0000_len_2280_2.

Genes: k141_426855_flag_1_multi_4_0000_len_2903_3, k141_554130_flag_1_multi_3_0000_len_2038_2, k141_2696_flag_1_multi_4_0000_len_5038_4, k141_257371_flag_1_multi_3_0000_len_2640_1, k141_180294_flag_1_multi_5_0000_len_3870_5, k141_166056_flag_1_multi_3_0000_len_2152_2, k141_74744_flag_1_multi_3_0000_len_3086_2, k141_289163_flag_1_multi_4_0000_len_5377_1, k141_238630_flag_1_multi_4_0000_len_5446_4, k141_630104_flag_1_multi_4_0000_len_4410_6, k141_251150_flag_1_multi_3_0000_len_2659_1, k141_54017_flag_1_multi_3_0000_len_3916_3, k141_657703_flag_1_multi_3_0000_len_2295_1, k141_594369_flag_1_multi_4_0000_len_4599_2, k141_382098_flag_1_multi_4_0000_len_3204_2, k141_333357_flag_1_multi_3_0000_len_3028_2, k141_4327_flag_1_multi_3_0000_len_1559_1, k141_556316_flag_1_multi_4_0000_len_2840_2, k141_601703_flag_1_multi_4_0000_len_2856_3, k141_232926_flag_1_multi_4_0000_len_3697_5, k141_329604_flag_1_multi_2_0000_len_1743_1, k141_140203_flag_1_multi_3_0000_len_1819_1, k141_407074_flag_1_multi_6_0000_len_2225_2, k141_120648_flag_1_multi_6_0000_len_1585_1, k141_320091_flag_1_multi_2_7136_len_3119_2, k141_465565_flag_1_multi_4_0000_len_5656_6, k141_78203_flag_1_multi_4_0000_len_4793_2, k141_257371_flag_1_multi_3_0000_len_2640_2, k141_179749_flag_1_multi_4_0000_len_1892_2, k141_36094_flag_1_multi_4_0000_len_2280_2, k141_612389_flag_1_multi_4_0000_len_5122_5